# Cardiolipin Biosynthesis CL(20:4(5Z,8Z,11Z,14Z)/20:5(5Z,8Z,11Z,14Z,17Z)/20:5(5Z,8Z,11Z,14Z,17Z)/16:1(9Z)) (SMP0252024)

Organism: Homo sapiens
Category: Metabolite Pathway / Metabolic

## Reactions among these elements
1. Dihydroxyacetone phosphate + NADH => Glycerol 3-phosphate + NAD; enzyme: Glycerol-3-phosphate dehydrogenase [NAD(+)], cytoplasmic (GPD1)
2. CDP-DG(20:4(5Z,8Z,11Z,14Z)/20:5(5Z,8Z,11Z,14Z,17Z)) + Glycerol 3-phosphate => PGP(20:4(5Z,8Z,11Z,14Z)/20:5(5Z,8Z,11Z,14Z,17Z)) + Cytidine monophosphate; enzyme: CDP-diacylglycerol--glycerol-3-phosphate 3-phosphatidyltransferase, mitochondrial
3. Arachidonyl-CoA + Glycerol 3-phosphate => Coenzyme A + LysoPA(20:4(5Z,8Z,11Z,14Z)/0:0); enzyme: Glycerol-3-phosphate acyltransferase (GPAM)
4. LysoPA(20:4(5Z,8Z,11Z,14Z)/0:0) + Eicosapentaenoyl-CoA => Coenzyme A + PA(20:4(5Z,8Z,11Z,14Z)/20:5(5Z,8Z,11Z,14Z,17Z)); enzyme: 1-Acyl-sn-glycerol-3-phosphate acyltransferase epsilon

## Proteins
Glycerol-3-phosphate dehydrogenase [NAD(+)], cytoplasmic (GPD1, P21695); 1-Acyl-sn-glycerol-3-phosphate acyltransferase epsilon (AGPAT5, Q9NUQ2); Phosphatidate cytidylyltransferase 2 (CDS2, O95674); CDP-diacylglycerol--glycerol-3-phosphate 3-phosphatidyltransferase, mitochondrial (PGS1, Q32NB8); Phosphatidylglycerophosphatase and protein-tyrosine phosphatase 1 (PTPMT1, Q8WUK0); Cardiolipin synthase (CRLS1, Q9UJA2); Glycerol-3-phosphate acyltransferase

## Genes in the diagram
GPAM

## Metabolites
Arachidonyl-CoA; CDP-DG(20:4(5Z,8Z,11Z,14Z)/20:5(5Z,8Z,11Z,14Z,17Z)); Coenzyme A; Cytidine monophosphate; Cytidine triphosphate; Dihydroxyacetone phosphate; Eicosapentaenoyl-CoA; Glycerol 3-phosphate; Hydrogen Ion; LysoPA(20:4(5Z,8Z,11Z,14Z)/0:0); NAD; NADH; PA(20:4(5Z,8Z,11Z,14Z)/20:5(5Z,8Z,11Z,14Z,17Z)); PG(16:0/16:0); PGP(20:4(5Z,8Z,11Z,14Z)/20:5(5Z,8Z,11Z,14Z,17Z)); Phosphate; Pyrophosphate; Water

## Description
Cardiolipin (CL) is an important component of the inner mitochondrial membrane where it constitutes about 20% of the total lipid composition. It is essential for the optimal function of numerous enzymes that are involved in mitochondrial energy metabolism (Wikipedia). Cardiolipin biosynthesis occurs mainly in the mitochondria, but there also exists an alternative synthesis route for CDP-diacylglycerol that takes place in the endoplasmic reticulum. This second route may supplement this pathway. All membrane-localized enzymes are coloured dark green in the image. First, dihydroxyacetone phosphate (or glycerone phosphate) from glycolysis is used by the cytosolic enzyme glycerol-3-phosphate dehydrogenase [NAD(+)] to synthesize sn-glycerol 3-phosphate. Second, the mitochondrial outer membrane enzyme glycerol-3-phosphate acyltransferase esterifies an acyl-group to the sn-1 position of sn-glycerol 3-phosphate to form 1-acyl-sn-glycerol 3-phosphate (lysophosphatidic acid or LPA). Third, the enzyme 1-acyl-sn-glycerol-3-phosphate acyltransferase converts LPA into phosphatidic acid (PA or 1,2-diacyl-sn-glycerol 3-phosphate) by esterifying an acyl-group to the sn-2 position of the glycerol backbone. PA is then transferred to the inner mitochondrial membrane to continue cardiolipin synthesis. Fourth, magnesium-dependent phosphatidate cytidylyltransferase catalyzes the conversion of PA into CDP-diacylglycerol. Fifth, CDP-diacylglycerol--glycerol-3-phosphate 3-phosphatidyltransferase synthesizes phosphatidylglycerophosphate (PGP). Sixth, phosphatidylglycerophosphatase and protein-tyrosine phosphatase dephosphorylates PGP to form phosphatidylglycerol (PG). Last, cardiolipin synthase catalyzes the synthesis of cardiolipin by transferring a phosphatidyl group from a second CDP-diacylglycerol to PG. It requires a divalent metal cation cofactor.

## References
PMID 16678169, PMID 21173190, PMID 22409430, PMID 18238778, PMID 24549054, PMID 7772607, PMID 14702039, PMID 17974005